Glycine, serine and threonine metabolism in Shewanella sp.
Subsystem of Shewanella_sp__NWS_MAG_00001__testmultiplegenomes_RAST_fbamodel_SEED_model (TheMEMOLab/SalmonMicrobialGenomeAtlas_SMGA), a genome-scale metabolic model of Shewanella sp.. It holds 24 reactions and 30 genes.
The model file names no subsystems; reactions are grouped by the subsystem or pathway that their identifiers have in BiGG, VMH, KEGG or MetaCyc, so a group may be only a fragment of its pathway.

reaction | equation | compartment | EC | gene rule | PMID
ATP:L-aspartate 4-phosphotransferase | ATP + L-Aspartate <-> ADP + 4-Phospho-L-aspartate | cytosol_0 | 2.7.2.4 | Shewanella_sp._NWS_MAG_00001__testmultiplegenomes.RAST.CDS.2512 or Shewanella_sp._NWS_MAG_00001__testmultiplegenomes.RAST.CDS.1852 or Shewanella_sp._NWS_MAG_00001__testmultiplegenomes.RAST.CDS.2122 or Shewanella_sp._NWS_MAG_00001__testmultiplegenomes.RAST.CDS.289 | -
L-Aspartate-4-semialdehyde:NADP+ oxidoreductase (phosphorylating) | NADPH + H+ + 4-Phospho-L-aspartate -> NADP + Phosphate + L-Aspartate4-semialdehyde | cytosol_0 | 1.2.1.11 | Shewanella_sp._NWS_MAG_00001__testmultiplegenomes.RAST.CDS.2613 | -
L-Homoserine:NAD+ oxidoreductase | NAD + L-Homoserine <-> NADH + H+ + L-Aspartate4-semialdehyde | cytosol_0 | 1.1.1.3 | Shewanella_sp._NWS_MAG_00001__testmultiplegenomes.RAST.CDS.289 or Shewanella_sp._NWS_MAG_00001__testmultiplegenomes.RAST.CDS.1852 | -
L-Homoserine:NADP+ oxidoreductase | NADP + L-Homoserine <-> NADPH + H+ + L-Aspartate4-semialdehyde | cytosol_0 | 1.1.1.3 | Shewanella_sp._NWS_MAG_00001__testmultiplegenomes.RAST.CDS.1852 or Shewanella_sp._NWS_MAG_00001__testmultiplegenomes.RAST.CDS.289 | -
ATP:(R)-glycerate 3-phosphotransferase | ATP + Glycerate -> ADP + H+ + 3-Phosphoglycerate | cytosol_0 | 2.7.1.31 | Shewanella_sp._NWS_MAG_00001__testmultiplegenomes.RAST.CDS.220 or Shewanella_sp._NWS_MAG_00001__testmultiplegenomes.RAST.CDS.328 | -
3-Phospho-D-glycerate:NAD+ 2-oxidoreductase | NAD + 3-Phosphoglycerate <-> NADH + H+ + 3-Phosphonooxypyruvate | cytosol_0 | 1.1.1.95 | Shewanella_sp._NWS_MAG_00001__testmultiplegenomes.RAST.CDS.3398 | -
3-Phosphoserine:2-oxoglutarate aminotransferase | 2-Oxoglutarate + phosphoserine <-> L-Glutamate + 3-Phosphonooxypyruvate | cytosol_0 | 2.6.1.52 | Shewanella_sp._NWS_MAG_00001__testmultiplegenomes.RAST.CDS.2976 | -
Aminoacetone:oxygen oxidoreductase(deaminating)(flavin-containing) | H2O + O2 + Aminoacetone -> NH3 + H2O2 + 2-Oxopropanal | cytosol_0 | 1.4.3.21, 1.4.3.4 | Shewanella_sp._NWS_MAG_00001__testmultiplegenomes.RAST.CDS.1759 | -
ATP:L-homoserine O-phosphotransferase | ATP + L-Homoserine -> ADP + H+ + O-Phospho-L-homoserine | cytosol_0 | 2.7.1.39 | Shewanella_sp._NWS_MAG_00001__testmultiplegenomes.RAST.CDS.1853 | -
O phospho L homoserine phosphate lyase adding waterL threonine forming | H2O + O-Phospho-L-homoserine -> Phosphate + L-Threonine | cytosol_0 | 4.2.3.1, 4.2.99.2 | Shewanella_sp._NWS_MAG_00001__testmultiplegenomes.RAST.CDS.1854 | -
L threonine ammonia lyase 2 oxobutanoate forming | L-Threonine -> NH3 + 2-Oxobutyrate | cytosol_0 | 4.3.1.19 | Shewanella_sp._NWS_MAG_00001__testmultiplegenomes.RAST.CDS.2016 | -
L-Threonine:NAD+ oxidoreductase | NAD + L-Threonine <-> NADH + H+ + L-2-Amino-acetoacetate | cytosol_0 | 1.1.1.103 | Shewanella_sp._NWS_MAG_00001__testmultiplegenomes.RAST.CDS.2242 | -
L threonine acetaldehyde lyase glycine forming | L-Threonine <-> Glycine + Acetaldehyde | cytosol_0 | 4.1.2.5 | Shewanella_sp._NWS_MAG_00001__testmultiplegenomes.RAST.CDS.978 | -
5,10-Methylenetetrahydrofolate:glycine hydroxymethyltransferase | H2O + Glycine + 5-10-Methylenetetrahydrofolate <-> L-Serine + Tetrahydrofolate | cytosol_0 | 2.1.2.1 | Shewanella_sp._NWS_MAG_00001__testmultiplegenomes.RAST.CDS.3263 | -
L-serine ammonia-lyase | L-Serine -> NH3 + Pyruvate | cytosol_0 | 4.2.1.13, 4.3.1.17, 4.3.1.19 | (Shewanella_sp._NWS_MAG_00001__testmultiplegenomes.RAST.CDS.1116 and Shewanella_sp._NWS_MAG_00001__testmultiplegenomes.RAST.CDS.1116) or Shewanella_sp._NWS_MAG_00001__testmultiplegenomes.RAST.CDS.2016 | -
L serine hydro lyase adding 1 C indol 3 ylglycerol 3 phosphate L tryptophan and glyceraldehyde 3 phosphate forming | L-Serine + Indoleglycerol phosphate -> H2O + L-Tryptophan + Glyceraldehyde3-phosphate | cytosol_0 | 4.2.1.20 | Shewanella_sp._NWS_MAG_00001__testmultiplegenomes.RAST.CDS.2144 and Shewanella_sp._NWS_MAG_00001__testmultiplegenomes.RAST.CDS.2143 | -
S aminomethyldihydrolipoylprotein 6S tetrahydrofolate aminomethyltransferase ammonia forming | Tetrahydrofolate + S-Aminomethyldihydrolipoylprotein -> NH3 + 5-10-Methylenetetrahydrofolate + Dihydrolipolprotein | cytosol_0 | 2.1.2.10 | Shewanella_sp._NWS_MAG_00001__testmultiplegenomes.RAST.CDS.2151 and Shewanella_sp._NWS_MAG_00001__testmultiplegenomes.RAST.CDS.2150 | -
dihydrolipoylprotein:NAD+ oxidoreductase | NAD + Dihydrolipolprotein <-> NADH + H+ + Lipoylprotein | cytosol_0 | 1.8.1.4 | Shewanella_sp._NWS_MAG_00001__testmultiplegenomes.RAST.CDS.2886 or Shewanella_sp._NWS_MAG_00001__testmultiplegenomes.RAST.CDS.1313 | -
glycine lipoylprotein oxidoreductase decarboxylating and acceptor aminomethylating | Glycine + H+ + Lipoylprotein -> CO2 + S-Aminomethyldihydrolipoylprotein | cytosol_0 | 1.4.4.2 | Shewanella_sp._NWS_MAG_00001__testmultiplegenomes.RAST.CDS.2152 | -
L-Allothreonine acetaldehyde-lyase | L-Allothreonine <-> Glycine + Acetaldehyde | cytosol_0 | 4.1.2.48, 4.1.2.49, 4.1.2.5 | Shewanella_sp._NWS_MAG_00001__testmultiplegenomes.RAST.CDS.978 | -
Acetyl CoA glycine C acetyltransferase | Acetyl-CoA + Glycine -> CoA + L-2-Amino-acetoacetate | cytosol_0 | 2.3.1.29 | Shewanella_sp._NWS_MAG_00001__testmultiplegenomes.RAST.CDS.2243 | -
Succinyl-CoA:glycine C-succinyl-transferase(decarboxylating) | H+ + Glycine + Succinyl-CoA -> CoA + 5-Aminolevulinate + CO2 | cytosol_0 | 2.3.1.37 | unknown gene | -
O phospho L serine phosphohydrolase | H2O + phosphoserine -> Phosphate + L-Serine | cytosol_0 | 3.1.3.3 | Shewanella_sp._NWS_MAG_00001__testmultiplegenomes.RAST.CDS.1778 | -
choline dehydrogenase | NAD + Choline <-> NADH + H+ + Betaine aldehyde | cytosol_0 | 1.1.1.1 | Shewanella_sp._NWS_MAG_00001__testmultiplegenomes.RAST.CDS.2897 or Shewanella_sp._NWS_MAG_00001__testmultiplegenomes.RAST.CDS.1036 or Shewanella_sp._NWS_MAG_00001__testmultiplegenomes.RAST.CDS.2827 or Shewanella_sp._NWS_MAG_00001__testmultiplegenomes.RAST.CDS.3352 | -